Cholesterol metabolism in Mitsuokella multacida DSM 20544
Subsystem of AGORA 1.03 Mitsuokella multacida DSM 20544, a genome-scale metabolic model of Mitsuokella multacida DSM 20544. It holds 3 reactions and 2 genes.

- Dimethylallyl diphosphate + Isopentenyl diphosphate → Geranyl diphosphate + Diphosphate in the cytosol. Dimethylallyltranstransferase (EC 2.5.1.1), encoded by 500635.8.peg.931.
- Geranyl diphosphate + Isopentenyl diphosphate → Farnesyl diphosphate + Diphosphate in the cytosol. Geranyltranstransferase (EC 2.5.1.10), encoded by 500635.8.peg.931.
- Farnesyl diphosphate + Isopentenyl diphosphate → 2-trans,6-trans,10-trans-geranylgeranyl diphosphate(3-) + Diphosphate in the cytosol. Farnesyltranstransferase (EC 2.5.1.29), encoded by 500635.8.peg.1444.